Arginine and proline metabolism in an organism or community that the file does not name
Subsystem of bin40.fa_assembly.RAST.mdl (vicru93/Community-scale-metabolic-modelling-in-AD), a genome-scale metabolic model of an organism or community that the file does not name. It holds 20 reactions and 33 genes.
The model file names no subsystems; reactions are grouped by the subsystem or pathway that their identifiers have in BiGG, VMH, KEGG or MetaCyc, so a group may be only a fragment of its pathway.

1. N2-Acetyl-L-ornithine:2-oxoglutarate aminotransferase (rxn01637_c0), EC 2.6.1.11
   2-Oxoglutarate + N-Acetylornithine ⇌ L-Glutamate + 2-Acetamido-5-oxopentanoate  (cytosol)
   Genes: bin40.fa_assembly.RAST.CDS.982_mRNA and bin40.fa_assembly.RAST.CDS.982

2. ATP:L-glutamate 5-phosphotransferase (rxn00179_c0), EC 2.7.2.11
   ATP + L-Glutamate → ADP + L-Glutamyl 5-phosphate  (cytosol)
   Genes: bin40.fa_assembly.RAST.CDS.1920

3. L-glutamate-5-semialdehyde:NADP+ 5-oxidoreductase (phosphorylating) (rxn02373_c0), EC 1.2.1.41
   NADPH + H+ + L-Glutamyl 5-phosphate → NADP + Phosphate + L-Glutamate5-semialdehyde  (cytosol)
   Genes: bin40.fa_assembly.RAST.CDS.1921_mRNA and bin40.fa_assembly.RAST.CDS.1921

4. L-glutamate 5-semialdehyde dehydratase (spontaneous) (rxn02374_c0)
   L-Glutamate5-semialdehyde → H2O + H+ + 1-Pyrroline-5-carboxylate  (cytosol)

5. L-Proline:NADP+ 5-oxidoreductase (rxn00931_c0), EC 1.5.1.2
   NADP + L-Proline ⇌ NADPH + 2 H+ + 1-Pyrroline-5-carboxylate  (cytosol)
   Genes: bin40.fa_assembly.RAST.CDS.562_mRNA and bin40.fa_assembly.RAST.CDS.562

6. L-Proline:NAD+ 5-oxidoreductase (rxn00929_c0), EC 1.5.1.2
   NAD + L-Proline ⇌ NADH + 2 H+ + 1-Pyrroline-5-carboxylate  (cytosol)
   Genes: bin40.fa_assembly.RAST.CDS.562_mRNA and bin40.fa_assembly.RAST.CDS.562

7. Acetyl-CoA:L-glutamate N-acetyltransferase (rxn00192_c0), EC 2.3.1.1
   Acetyl-CoA + L-Glutamate → CoA + H+ + N-Acetyl-L-glutamate  (cytosol)
   Genes: (bin40.fa_assembly.RAST.CDS.984 and bin40.fa_assembly.RAST.CDS.1675) or (bin40.fa_assembly.RAST.CDS.1623_mRNA and bin40.fa_assembly.RAST.CDS.1623)

8. N2-Acetyl-L-ornithine:L-glutamate N-acetyltransferase (rxn01636_c0), EC 2.3.1.35
   L-Glutamate + N-Acetylornithine ⇌ Ornithine + N-Acetyl-L-glutamate  (cytosol)
   Genes: bin40.fa_assembly.RAST.CDS.984 and bin40.fa_assembly.RAST.CDS.1675

9. L-ornithine carboxy-lyase (putrescine-forming) (rxn00470_c0), EC 4.1.1.17
   Ornithine + H+ → CO2 + Putrescine  (cytosol)
   Genes: bin40.fa_assembly.RAST.CDS.1093 and bin40.fa_assembly.RAST.CDS.1093_mRNA

10. L-ornithine ammonia-lyase (cyclizing; L-proline-forming) (rxn00471_c0), EC 4.3.1.12
   Ornithine → NH3 + L-Proline  (cytosol)
   Genes: bin40.fa_assembly.RAST.CDS.1782 and bin40.fa_assembly.RAST.CDS.1782_mRNA

11. N2-Acetyl-L-ornithine amidohydrolase (rxn00469_c0), EC 3.5.1.14, 3.5.1.16
   H2O + N-Acetylornithine ⇌ Acetate + Ornithine  (cytosol)
   Genes: bin40.fa_assembly.RAST.CDS.3250_mRNA and bin40.fa_assembly.RAST.CDS.3250

12. N-acetyl-L-citrulline amidohydrolase (rxn15972_c0), EC 3.5.1.16
   H2O + N-Acetyl-L-citrulline ⇌ Acetate + Citrulline  (cytosol)
   Genes: bin40.fa_assembly.RAST.CDS.3250_mRNA and bin40.fa_assembly.RAST.CDS.3250

13. Carbamoyl-phosphate:L-ornithine carbamoyltransferase (rxn01019_c0), EC 2.1.3.3
   Ornithine + Carbamoylphosphate → Phosphate + H+ + Citrulline  (cytosol)
   Genes: bin40.fa_assembly.RAST.CDS.2587_mRNA and bin40.fa_assembly.RAST.CDS.2587 and bin40.fa_assembly.RAST.CDS.2148_mRNA and bin40.fa_assembly.RAST.CDS.2148

14. ATP:N-acetyl-L-glutamate 5-phosphotransferase (rxn01917_c0), EC 2.7.2.8
   ATP + N-Acetyl-L-glutamate ⇌ ADP + n-acetylglutamyl-phosphate  (cytosol)
   Genes: bin40.fa_assembly.RAST.CDS.983_mRNA and bin40.fa_assembly.RAST.CDS.983

15. N-acetyl-L-glutamate-5-semialdehyde:NADP+ 5-oxidoreductase (phosphrylating) (rxn02465_c0), EC 1.2.1.38
   NADPH + H+ + n-acetylglutamyl-phosphate → NADP + Phosphate + 2-Acetamido-5-oxopentanoate  (cytosol)
   Genes: bin40.fa_assembly.RAST.CDS.1627_mRNA and bin40.fa_assembly.RAST.CDS.1627

16. 4-Guanidinobutanamide amidohydrolase (rxn02275_c0), EC 3.5.1.4
   H2O + 4-Guanidinobutanamide → NH3 + 4-Guanidinobutanoate  (cytosol)
   Genes: bin40.fa_assembly.RAST.CDS.2559_mRNA and bin40.fa_assembly.RAST.CDS.2559

17. L-arginine carboxy-lyase (agmatine-forming) (rxn00405_c0), EC 4.1.1.19
   L-Arginine + H+ → CO2 + Agmatine  (cytosol)
   Genes: bin40.fa_assembly.RAST.CDS.1096_mRNA and bin40.fa_assembly.RAST.CDS.1096

18. Agmatine amidinohydrolase (rxn00858_c0), EC 3.5.3.11
   H2O + Agmatine → Urea + Putrescine  (cytosol)
   Genes: bin40.fa_assembly.RAST.CDS.1095_mRNA and bin40.fa_assembly.RAST.CDS.1095

19. rxn05129 (rxn05129_c0)
   Phosphocreatine → Phosphate + Creatinine  (cytosol)

20. Creatinine iminohydrolase (rxn02090_c0), EC 3.5.4.21, 3.5.4.1
   H2O + H+ + Creatinine ⇌ NH3 + N-Methylhydantoin  (cytosol)
   Genes: bin40.fa_assembly.RAST.CDS.946_mRNA and bin40.fa_assembly.RAST.CDS.946